Arginine and proline metabolism in Parapedobacter koreensis Jip14
Subsystem of EMBL GEMs Parapedobacter koreensis Jip14, a genome-scale metabolic model of Parapedobacter koreensis Jip14. It holds 22 reactions and 22 genes.
The model file names no subsystems; reactions are grouped by the subsystem or pathway that their identifiers have in BiGG, VMH, KEGG or MetaCyc, so a group may be only a fragment of its pathway.

- N2-Acetyl-L-ornithine + 2-Oxoglutarate <=> N-Acetyl-L-glutamate 5-semialdehyde + L-Glutamate in the cytosol. Acetylornithine transaminase (EC 2.6.1.11), encoded by WP_090602424.1 or WP_090602737.1 or WP_090605642.1.
- N-Acetyl-L-glutamate 5-semialdehyde + NADP+ + Phosphate <=> N-Acetyl-L-glutamyl 5-phosphate + H+ + NADPH in the cytosol. N-acetyl-g-glutamyl-phosphate reductase (EC 1.2.1.38), encoded by WP_090607884.1.
- N-Acetyl-L-glutamate 5-semialdehyde + H2O => Acetate + L-Glutamate 5-semialdehyde in the cytosol. N-acetylornithine deacetylase, encoded by WP_090602731.1.
- L-Glutamate 5-semialdehyde => 1-Pyrroline-5-carboxylate + H+ + H2O in the cytosol. L-glutamate 5-semialdehyde dehydratase (spontaneous), spontaneous (no gene).
- 1-Pyrroline-5-carboxylate + 2 H2O + NAD+ => L-Glutamate + H+ + NADH in the cytosol. 1-pyrroline-5-carboxylate dehydrogenase (EC 1.5.1.12), encoded by WP_090602697.1 or WP_090607183.1.
- Acetyl-CoA + L-Glutamate => N-Acetyl-L-glutamate + CoA + H+ in the cytosol. N-acetylglutamate synthase (EC 2.3.1.1), no gene assigned.
- N-Acetyl-L-glutamate + ATP => N-Acetyl-L-glutamyl 5-phosphate + ADP in the cytosol. Acetylglutamate kinase (EC 2.7.2.8), encoded by WP_090602734.1.
- 1-Pyrroline-5-carboxylate + 2 H+ + NADPH => NADP+ + L-Proline in the cytosol. Pyrroline-5-carboxylate reductase (EC 1.5.1.2), encoded by WP_090602732.1.
- FAD + L-Proline => 1-Pyrroline-5-carboxylate + FADH2 + H+ in the cytosol. Proline dehydrogenase (EC 1.5.99.8), encoded by WP_090602697.1.
- 1-Pyrroline-5-carboxylate + 2 H+ + NADH => NAD+ + L-Proline in the cytosol. Pyrroline-5-carboxylate reductase(nadh) (EC 1.5.99.8), encoded by WP_090602732.1.
- 2 ATP + L-Glutamine + H2O + Bicarbonate => 2 ADP + Carbamoyl phosphate + L-Glutamate + 2 H+ + Phosphate in the cytosol. Carbamoyl-phosphate synthase (glutamine-hydrolysing) (EC 6.3.5.5), encoded by WP_090607091.1 or WP_090608737.1 or (WP_090607091.1 and WP_090608737.1).
- Carbamoyl phosphate + Ornithine <=> L-Citrulline + H+ + Phosphate in the cytosol. Ornithine carbamoyltransferase (EC 2.1.3.3), encoded by WP_090602736.1.
- L-Aspartate + ATP + L-Citrulline => AMP + N(omega)-(L-Arginino)succinate + H+ + Diphosphate in the cytosol. Argininosuccinate synthase (EC 6.3.4.5), encoded by WP_090603009.1 or WP_090607886.1.
- N(omega)-(L-Arginino)succinate <=> L-Arginine + Fumarate in the cytosol. Argininosuccinate lyase (EC 4.3.2.1), encoded by WP_090603009.1.
- L-Arginine + H+ => Agmatine + CO2 in the cytosol. Arginine decarboxylase (EC 4.1.1.19), encoded by WP_090604542.1.
- Ornithine => Ammonium + L-Proline in the cytosol. Ornithine cyclodeaminase (EC 4.3.1.12), encoded by WP_090602641.1.
- 2-Oxoglutarate + Ornithine => L-Glutamate + L-Glutamate 5-semialdehyde in the cytosol. Ornithine transaminase (EC 2.6.1.13), encoded by WP_090605642.1.
- 2-Oxoglutarate + Putrescine => 4-Aminobutanal + L-Glutamate in the cytosol. Putrescine Transaminase (EC 2.6.1.82), encoded by WP_090605642.1.
- 4-Aminobutanal + H2O + NAD+ => 4-Aminobutanoate + 2 H+ + NADH in the cytosol. Aminobutyraldehyde dehydrogenase (EC 1.2.1.3), no gene assigned.
- 4-Aminobutanoate + 2-Oxoglutarate => L-Glutamate + Succinic semialdehyde in the cytosol. 4-aminobutyrate transaminase (EC 2.6.1.19), encoded by WP_090602418.1 or WP_090605141.1 or WP_090605642.1 or WP_090607882.1.
- H2O + NAD+ + Succinic semialdehyde => 2 H+ + NADH + Succinate in the cytosol. Succinate-semialdehyde dehydrogenase (NAD) (EC 1.2.1.24), encoded by WP_090606989.1 or WP_090608532.1 or WP_090609389.1.
- H2O + NADP+ + Succinic semialdehyde => 2 H+ + NADPH + Succinate in the cytosol. Succinate-semialdehyde dehydrogenase (NADP) (EC 1.2.1.79), encoded by WP_090606989.1 or WP_090608532.1.